One subsystem of 2045440.0 (lanl/friendlyNets), a genome-scale metabolic model of Bifidobacterium felsineum: 6 reactions and 5 genes.
The model file names no subsystems; reactions are grouped by the subsystem or pathway that their identifiers have in BiGG, VMH, KEGG or MetaCyc, so a group may be only a fragment of its pathway.

1. Succinate:CoA ligase (ADP-forming), EC 6.2.1.5
   ATP + CoA + Succinate -> Succinyl-CoA + ADP + Phosphate  (cytosol)
   Genes: WP_100493975.1 and WP_100493976.1

2. Isocitrate:NADP+ oxidoreductase (decarboxylating), EC 1.1.1.42
   Isocitrate + NADP <-> NADPH + H+ + Oxalosuccinate  (cytosol)
   Genes: WP_100493935.1

3. oxalosuccinate carboxy-lyase (2-oxoglutarate-forming), EC 1.1.1.42, 4.1.1.-
   Oxalosuccinate + H+ -> CO2 + 2-Oxoglutarate  (cytosol)
   Genes: WP_100493935.1

4. isocitrate hydro-lyase (cis-aconitate-forming), EC 4.2.1.3
   Isocitrate <-> cis-Aconitate + H2O  (cytosol)
   Genes: WP_100493856.1

5. citrate hydro-lyase (cis-aconitate-forming), EC 4.2.1.3, 4.2.1.4
   Citrate <-> H2O + cis-Aconitate  (cytosol)
   Genes: WP_100493856.1

6. acetyl-CoA:oxaloacetate C-acetyltransferase (thioester-hydrolysing), EC 2.3.3.1, 2.3.3.16, 2.3.3.3
   H2O + Acetyl-CoA + Oxaloacetate -> CoA + H+ + Citrate  (cytosol)
   Genes: WP_100493566.1

Subsystem: Citrate cycle (TCA cycle)